Pathway: Fatty acid metabolism - Bordetella trematum
KEGG pathway btrm01212
Organism: Bordetella trematum (Prokaryotes > Bacteria > Betaproteobacteria > Bordetella)
Derived from the reference map by orthology, which does not show that the pathway is active here.
Only part of this genome's gene assignments is listed here.
Class: Pathway map

Fatty acid biosynthesis, elongation (module M00083, complete in this genome)
Step 1: Acetyl-[acyl-carrier protein] + Malonyl-[acyl-carrier protein] => Acetoacetyl-[acp]. Acetyl-[acyl-carrier protein] + Malonyl-[acyl-carrier protein] <=> Acetoacetyl-[acp] + CO2 + Acyl-carrier protein (R04355, EC 2.3.1.179). Catalysed by 3-oxoacyl-[acyl-carrier-protein] synthase II: fabF_1 (SAMEA390648701847), fabF_2 (SAMEA390648702569).
Step 2: Acetoacetyl-[acp] => (3R)-3-Hydroxybutanoyl-[acyl-carrier protein]. (3R)-3-Hydroxybutanoyl-[acyl-carrier protein] + NADP+ <=> Acetoacetyl-[acp] + NADPH + H+ (R04533, EC 1.1.1.100). Catalysed by 3-oxoacyl-[acyl-carrier protein] reductase: fabG_1 (SAMEA390648700810), fabG_3 (SAMEA390648701174), fabG_5 (SAMEA390648701554), fabG_6 (SAMEA390648701668), fabG_8 (SAMEA390648701900), fabG_10 (SAMEA390648702099), fabG_13 (SAMEA390648702567), fabG_16 (SAMEA390648702886), fabG_18 (SAMEA390648704107).
Step 3: (3R)-3-Hydroxybutanoyl-[acyl-carrier protein] => But-2-enoyl-[acyl-carrier protein]. (3R)-3-Hydroxybutanoyl-[acyl-carrier protein] <=> But-2-enoyl-[acyl-carrier protein] + H2O (R04428, EC 4.2.1.59). Catalysed by 3-hydroxyacyl-[acyl-carrier-protein] dehydratase: fabZ (SAMEA390648703407).
Step 4: But-2-enoyl-[acyl-carrier protein] => Butyryl-[acp]. Butyryl-[acp] + NAD+ <=> But-2-enoyl-[acyl-carrier protein] + NADH + H+ (R04429, EC 1.3.1.9). Catalysed by enoyl-[acyl-carrier protein] reductase I: envM (SAMEA390648700619); enoyl-[acyl-carrier protein] reductase II: fabK (SAMEA390648702350). Alternatively: Butyryl-[acp] + NADP+ <=> But-2-enoyl-[acyl-carrier protein] + NADPH + H+ (R04430, EC 1.3.1.10). Catalysed by enoyl-[acyl-carrier protein] reductase I: envM.
Step 5: Butyryl-[acp] + Malonyl-[acyl-carrier protein] => 3-Oxohexanoyl-[acp]. Butyryl-[acp] + Malonyl-[acyl-carrier protein] <=> 3-Oxohexanoyl-[acp] + CO2 + Acyl-carrier protein (R04952, EC 2.3.1.179). Catalysed by 3-oxoacyl-[acyl-carrier-protein] synthase II: fabF_1, fabF_2.
Step 6: 3-Oxohexanoyl-[acp] => (3R)-3-Hydroxyhexanoyl-[acyl-carrier protein]. (3R)-3-Hydroxyhexanoyl-[acyl-carrier protein] + NADP+ <=> 3-Oxohexanoyl-[acp] + NADPH + H+ (R04953, EC 1.1.1.100). Catalysed by 3-oxoacyl-[acyl-carrier protein] reductase: fabG_1, fabG_3, fabG_5, fabG_6, fabG_8, fabG_10, fabG_13, fabG_16, fabG_18.
Step 7: (3R)-3-Hydroxyhexanoyl-[acyl-carrier protein] => trans-Hex-2-enoyl-[acp]. (3R)-3-Hydroxyhexanoyl-[acyl-carrier protein] <=> trans-Hex-2-enoyl-[acp] + H2O (R04954, EC 4.2.1.59). Catalysed by 3-hydroxyacyl-[acyl-carrier-protein] dehydratase: fabZ.
Step 8: trans-Hex-2-enoyl-[acp] => Hexanoyl-[acp]. Hexanoyl-[acp] + NAD+ <=> trans-Hex-2-enoyl-[acp] + NADH + H+ (R04955, EC 1.3.1.9). Catalysed by enoyl-[acyl-carrier protein] reductase I: envM; enoyl-[acyl-carrier protein] reductase II: fabK. Alternatively: Hexanoyl-[acp] + NADP+ <=> trans-Hex-2-enoyl-[acp] + NADPH + H+ (R04956, EC 1.3.1.10). Catalysed by enoyl-[acyl-carrier protein] reductase I: envM.
Step 9: Hexanoyl-[acp] + Malonyl-[acyl-carrier protein] => 3-Oxooctanoyl-[acp]. Hexanoyl-[acp] + Malonyl-[acyl-carrier protein] <=> 3-Oxooctanoyl-[acp] + CO2 + Acyl-carrier protein (R04957, EC 2.3.1.179). Catalysed by 3-oxoacyl-[acyl-carrier-protein] synthase II: fabF_1, fabF_2.
Step 10: 3-Oxooctanoyl-[acp] => (3R)-3-Hydroxyoctanoyl-[acyl-carrier protein]. (3R)-3-Hydroxyoctanoyl-[acyl-carrier protein] + NADP+ <=> 3-Oxooctanoyl-[acp] + NADPH + H+ (R04536, EC 1.1.1.100). Catalysed by 3-oxoacyl-[acyl-carrier protein] reductase: fabG_1, fabG_3, fabG_5, fabG_6, fabG_8, fabG_10, fabG_13, fabG_16, fabG_18.
Step 11: (3R)-3-Hydroxyoctanoyl-[acyl-carrier protein] => trans-Oct-2-enoyl-[acp]. (3R)-3-Hydroxyoctanoyl-[acyl-carrier protein] <=> trans-Oct-2-enoyl-[acp] + H2O (R04537, EC 4.2.1.59). Catalysed by 3-hydroxyacyl-[acyl-carrier-protein] dehydratase: fabZ.
Step 12: trans-Oct-2-enoyl-[acp] => Octanoyl-[acp]. Octanoyl-[acp] + NAD+ <=> trans-Oct-2-enoyl-[acp] + NADH + H+ (R04958, EC 1.3.1.9). Catalysed by enoyl-[acyl-carrier protein] reductase I: envM; enoyl-[acyl-carrier protein] reductase II: fabK. Alternatively: Octanoyl-[acp] + NADP+ <=> trans-Oct-2-enoyl-[acp] + NADPH + H+ (R04959, EC 1.3.1.10). Catalysed by enoyl-[acyl-carrier protein] reductase I: envM.
Step 13: Octanoyl-[acp] + Malonyl-[acyl-carrier protein] => 3-Oxodecanoyl-[acp]. Octanoyl-[acp] + Malonyl-[acyl-carrier protein] <=> 3-Oxodecanoyl-[acp] + CO2 + Acyl-carrier protein (R04960, EC 2.3.1.179). Catalysed by 3-oxoacyl-[acyl-carrier-protein] synthase II: fabF_1, fabF_2.
Step 14: 3-Oxodecanoyl-[acp] => (3R)-3-Hydroxydecanoyl-[acyl-carrier protein]. (3R)-3-Hydroxydecanoyl-[acyl-carrier protein] + NADP+ <=> 3-Oxodecanoyl-[acp] + NADPH (R04534, EC 1.1.1.100). Catalysed by 3-oxoacyl-[acyl-carrier protein] reductase: fabG_1, fabG_3, fabG_5, fabG_6, fabG_8, fabG_10, fabG_13, fabG_16, fabG_18.
Step 15: (3R)-3-Hydroxydecanoyl-[acyl-carrier protein] => trans-Dec-2-enoyl-[acp]. (3R)-3-Hydroxydecanoyl-[acyl-carrier protein] <=> trans-Dec-2-enoyl-[acp] + H2O (R04535, EC 4.2.1.59). Catalysed by 3-hydroxyacyl-[acyl-carrier-protein] dehydratase: fabZ.
Step 16: trans-Dec-2-enoyl-[acp] => Decanoyl-[acp]. Decanoyl-[acp] + NAD+ <=> trans-Dec-2-enoyl-[acp] + NADH + H+ (R04961, EC 1.3.1.9). Catalysed by enoyl-[acyl-carrier protein] reductase I: envM; enoyl-[acyl-carrier protein] reductase II: fabK. Alternatively: Decanoyl-[acp] + NADP+ <=> trans-Dec-2-enoyl-[acp] + NADPH + H+ (R04962, EC 1.3.1.10). Catalysed by enoyl-[acyl-carrier protein] reductase I: envM.
Step 17: Decanoyl-[acp] + Malonyl-[acyl-carrier protein] => 3-Oxododecanoyl-[acp]. Decanoyl-[acp] + Malonyl-[acyl-carrier protein] <=> 3-Oxododecanoyl-[acp] + CO2 + Acyl-carrier protein (R04963, EC 2.3.1.179). Catalysed by 3-oxoacyl-[acyl-carrier-protein] synthase II: fabF_1, fabF_2.
Step 18: 3-Oxododecanoyl-[acp] => (3R)-3-Hydroxydodecanoyl-[acyl-carrier protein]. (3R)-3-Hydroxydodecanoyl-[acyl-carrier protein] + NADP+ <=> 3-Oxododecanoyl-[acp] + NADPH + H+ (R04964, EC 1.1.1.100). Catalysed by 3-oxoacyl-[acyl-carrier protein] reductase: fabG_1, fabG_3, fabG_5, fabG_6, fabG_8, fabG_10, fabG_13, fabG_16, fabG_18.
Step 19: (3R)-3-Hydroxydodecanoyl-[acyl-carrier protein] => trans-Dodec-2-enoyl-[acp]. (3R)-3-Hydroxydodecanoyl-[acyl-carrier protein] <=> trans-Dodec-2-enoyl-[acp] + H2O (R04965, EC 4.2.1.59). Catalysed by 3-hydroxyacyl-[acyl-carrier-protein] dehydratase: fabZ.
Step 20: trans-Dodec-2-enoyl-[acp] => Dodecanoyl-[acyl-carrier protein]. Dodecanoyl-[acyl-carrier protein] + NAD+ <=> trans-Dodec-2-enoyl-[acp] + NADH + H+ (R04724, EC 1.3.1.9). Catalysed by enoyl-[acyl-carrier protein] reductase I: envM; enoyl-[acyl-carrier protein] reductase II: fabK. Alternatively: Dodecanoyl-[acyl-carrier protein] + NADP+ <=> trans-Dodec-2-enoyl-[acp] + NADPH + H+ (R04725, EC 1.3.1.10). Catalysed by enoyl-[acyl-carrier protein] reductase I: envM.
Step 21: Dodecanoyl-[acyl-carrier protein] + Malonyl-[acyl-carrier protein] => 3-Oxotetradecanoyl-[acp]. Dodecanoyl-[acyl-carrier protein] + Malonyl-[acyl-carrier protein] <=> 3-Oxotetradecanoyl-[acp] + CO2 + Acyl-carrier protein (R04726, EC 2.3.1.179). Catalysed by 3-oxoacyl-[acyl-carrier-protein] synthase II: fabF_1, fabF_2.
Step 22: 3-Oxotetradecanoyl-[acp] => (3R)-3-Hydroxytetradecanoyl-[acyl-carrier protein]. (3R)-3-Hydroxytetradecanoyl-[acyl-carrier protein] + NADP+ <=> 3-Oxotetradecanoyl-[acp] + NADPH + H+ (R04566, EC 1.1.1.100). Catalysed by 3-oxoacyl-[acyl-carrier protein] reductase: fabG_1, fabG_3, fabG_5, fabG_6, fabG_8, fabG_10, fabG_13, fabG_16, fabG_18.
Step 23: (3R)-3-Hydroxytetradecanoyl-[acyl-carrier protein] => trans-Tetradec-2-enoyl-[acp]. (3R)-3-Hydroxytetradecanoyl-[acyl-carrier protein] <=> trans-Tetradec-2-enoyl-[acp] + H2O (R04568, EC 4.2.1.59). Catalysed by 3-hydroxyacyl-[acyl-carrier-protein] dehydratase: fabZ.
Step 24: trans-Tetradec-2-enoyl-[acp] => Tetradecanoyl-[acp]. Tetradecanoyl-[acp] + NAD+ <=> trans-Tetradec-2-enoyl-[acp] + NADH + H+ (R04966, EC 1.3.1.9). Catalysed by enoyl-[acyl-carrier protein] reductase I: envM; enoyl-[acyl-carrier protein] reductase II: fabK. Alternatively: Tetradecanoyl-[acp] + NADP+ <=> trans-Tetradec-2-enoyl-[acp] + NADPH + H+ (R04967, EC 1.3.1.10). Catalysed by enoyl-[acyl-carrier protein] reductase I: envM.
Step 25: Tetradecanoyl-[acp] + Malonyl-[acyl-carrier protein] => 3-Oxohexadecanoyl-[acp]. Tetradecanoyl-[acp] + Malonyl-[acyl-carrier protein] <=> 3-Oxohexadecanoyl-[acp] + CO2 + Acyl-carrier protein (R04968, EC 2.3.1.179). Catalysed by 3-oxoacyl-[acyl-carrier-protein] synthase II: fabF_1, fabF_2.
Step 26: 3-Oxohexadecanoyl-[acp] => (3R)-3-Hydroxypalmitoyl-[acyl-carrier protein]. (3R)-3-Hydroxypalmitoyl-[acyl-carrier protein] + NADP+ <=> 3-Oxohexadecanoyl-[acp] + NADPH + H+ (R04543, EC 1.1.1.100). Catalysed by 3-oxoacyl-[acyl-carrier protein] reductase: fabG_1, fabG_3, fabG_5, fabG_6, fabG_8, fabG_10, fabG_13, fabG_16, fabG_18.
Step 27: (3R)-3-Hydroxypalmitoyl-[acyl-carrier protein] => trans-Hexadec-2-enoyl-[acp]. (3R)-3-Hydroxypalmitoyl-[acyl-carrier protein] <=> trans-Hexadec-2-enoyl-[acp] + H2O (R04544, EC 4.2.1.59). Catalysed by 3-hydroxyacyl-[acyl-carrier-protein] dehydratase: fabZ.
Step 28: trans-Hexadec-2-enoyl-[acp] => Hexadecanoyl-[acp]. Hexadecanoyl-[acp] + NAD+ <=> trans-Hexadec-2-enoyl-[acp] + NADH + H+ (R04969, EC 1.3.1.9). Catalysed by enoyl-[acyl-carrier protein] reductase I: envM; enoyl-[acyl-carrier protein] reductase II: fabK. Alternatively: Hexadecanoyl-[acp] + NADP+ <=> trans-Hexadec-2-enoyl-[acp] + NADPH + H+ (R04970, EC 1.3.1.10). Catalysed by enoyl-[acyl-carrier protein] reductase I: envM.

beta-Oxidation (module M00087, complete in this genome)
Step 1: Palmitoyl-CoA => trans-Hexadec-2-enoyl-CoA. Palmitoyl-CoA + FAD <=> trans-Hexadec-2-enoyl-CoA + FADH2 (R01279, EC 1.3.8.7, 1.3.99.-). Catalysed by acyl-CoA dehydrogenase: SAMEA390648700751, caiA (SAMEA390648701097), SAMEA390648701313, SAMEA390648701464, SAMEA390648701619, acd12 (SAMEA390648703173), SAMEA390648704180; acyl-CoA dehydrogenase: fadE2 (SAMEA390648700468).
Step 2: trans-Hexadec-2-enoyl-CoA <=> (S)-3-Hydroxyhexadecanoyl-CoA. (S)-3-Hydroxyhexadecanoyl-CoA <=> trans-Hexadec-2-enoyl-CoA + H2O (R04738, EC 4.2.1.17). Catalysed by enoyl-CoA hydratase: echA8_3 (SAMEA390648700939); 3-hydroxyacyl-CoA dehydrogenase / enoyl-CoA hydratase / 3-hydroxybutyryl-CoA epimerase: fadB2_1 (SAMEA390648700039).
Step 3: (S)-3-Hydroxyhexadecanoyl-CoA <=> 3-Oxopalmitoyl-CoA. (S)-3-Hydroxyhexadecanoyl-CoA + NAD+ <=> 3-Oxopalmitoyl-CoA + NADH + H+ (R04737, EC 1.1.1.35). Catalysed by 3-hydroxyacyl-CoA dehydrogenase / enoyl-CoA hydratase / 3-hydroxybutyryl-CoA epimerase: fadB2_1; 3-hydroxyacyl-CoA dehydrogenase: phbB (SAMEA390648700040), fadB1_1 (SAMEA390648701705), fadB (SAMEA390648701760), fadB1_2 (SAMEA390648703267).
Step 4: 3-Oxopalmitoyl-CoA <=> Tetradecanoyl-CoA + Acetyl-CoA. Tetradecanoyl-CoA + Acetyl-CoA <=> CoA + 3-Oxopalmitoyl-CoA (R03991, EC 2.3.1.16). Catalysed by acetyl-CoA acyltransferase: pcaF_2 (SAMEA390648700041), fadA2 (SAMEA390648701312).
Step 5: Tetradecanoyl-CoA => trans-Tetradec-2-enoyl-CoA. Tetradecanoyl-CoA + FAD <=> trans-Tetradec-2-enoyl-CoA + FADH2 (R03990, EC 1.3.8.7, 1.3.99.-). Catalysed by acyl-CoA dehydrogenase: SAMEA390648700751, caiA, SAMEA390648701313, SAMEA390648701464, SAMEA390648701619, acd12, SAMEA390648704180; acyl-CoA dehydrogenase: fadE2.
Step 6: trans-Tetradec-2-enoyl-CoA <=> (S)-3-Hydroxytetradecanoyl-CoA. (S)-3-Hydroxytetradecanoyl-CoA <=> trans-Tetradec-2-enoyl-CoA + H2O (R04740, EC 4.2.1.17). Catalysed by enoyl-CoA hydratase: echA8_3; 3-hydroxyacyl-CoA dehydrogenase / enoyl-CoA hydratase / 3-hydroxybutyryl-CoA epimerase: fadB2_1.
Step 7: (S)-3-Hydroxytetradecanoyl-CoA <=> 3-Oxotetradecanoyl-CoA. (S)-3-Hydroxytetradecanoyl-CoA + NAD+ <=> 3-Oxotetradecanoyl-CoA + NADH (R04739, EC 1.1.1.35). Catalysed by 3-hydroxyacyl-CoA dehydrogenase / enoyl-CoA hydratase / 3-hydroxybutyryl-CoA epimerase: fadB2_1; 3-hydroxyacyl-CoA dehydrogenase: phbB, fadB1_1, fadB, fadB1_2.
Step 8: 3-Oxotetradecanoyl-CoA <=> Lauroyl-CoA + Acetyl-CoA. Lauroyl-CoA + Acetyl-CoA <=> CoA + 3-Oxotetradecanoyl-CoA (R03858, EC 2.3.1.16). Catalysed by acetyl-CoA acyltransferase: pcaF_2, fadA2.
Step 9: Lauroyl-CoA => 2-trans-Dodecenoyl-CoA. Lauroyl-CoA + FAD <=> 2-trans-Dodecenoyl-CoA + FADH2 (R03857, EC 1.3.8.7, 1.3.99.-). Catalysed by acyl-CoA dehydrogenase: SAMEA390648700751, caiA, SAMEA390648701313, SAMEA390648701464, SAMEA390648701619, acd12, SAMEA390648704180; acyl-CoA dehydrogenase: fadE2.
Step 10: 2-trans-Dodecenoyl-CoA <=> (S)-3-Hydroxydodecanoyl-CoA. (S)-3-Hydroxydodecanoyl-CoA <=> 2-trans-Dodecenoyl-CoA + H2O (R04170, EC 4.2.1.17). Catalysed by enoyl-CoA hydratase: echA8_3; 3-hydroxyacyl-CoA dehydrogenase / enoyl-CoA hydratase / 3-hydroxybutyryl-CoA epimerase: fadB2_1.
Step 11: (S)-3-Hydroxydodecanoyl-CoA <=> 3-Oxododecanoyl-CoA. (S)-3-Hydroxydodecanoyl-CoA + NAD+ <=> 3-Oxododecanoyl-CoA + NADH + H+ (R04741, EC 1.1.1.35). Catalysed by 3-hydroxyacyl-CoA dehydrogenase / enoyl-CoA hydratase / 3-hydroxybutyryl-CoA epimerase: fadB2_1; 3-hydroxyacyl-CoA dehydrogenase: phbB, fadB1_1, fadB, fadB1_2.
Step 12: 3-Oxododecanoyl-CoA <=> Decanoyl-CoA + Acetyl-CoA. Decanoyl-CoA + Acetyl-CoA <=> CoA + 3-Oxododecanoyl-CoA (R04742, EC 2.3.1.16). Catalysed by acetyl-CoA acyltransferase: pcaF_2, fadA2.
Step 13: Decanoyl-CoA => trans-Dec-2-enoyl-CoA. Decanoyl-CoA + FAD <=> trans-Dec-2-enoyl-CoA + FADH2 (R04754, EC 1.3.8.7, 1.3.99.-). Catalysed by acyl-CoA dehydrogenase: SAMEA390648700751, caiA, SAMEA390648701313, SAMEA390648701464, SAMEA390648701619, acd12, SAMEA390648704180; acyl-CoA dehydrogenase: fadE2.
Step 14: trans-Dec-2-enoyl-CoA <=> (S)-Hydroxydecanoyl-CoA. (S)-Hydroxydecanoyl-CoA <=> trans-Dec-2-enoyl-CoA + H2O (R04744, EC 4.2.1.17). Catalysed by enoyl-CoA hydratase: echA8_3; 3-hydroxyacyl-CoA dehydrogenase / enoyl-CoA hydratase / 3-hydroxybutyryl-CoA epimerase: fadB2_1.
Step 15: (S)-Hydroxydecanoyl-CoA <=> 3-Oxodecanoyl-CoA. (S)-Hydroxydecanoyl-CoA + NAD+ <=> 3-Oxodecanoyl-CoA + NADH + H+ (R04743, EC 1.1.1.35). Catalysed by 3-hydroxyacyl-CoA dehydrogenase: phbB, fadB1_1, fadB, fadB1_2.
Step 16: 3-Oxodecanoyl-CoA <=> Octanoyl-CoA + Acetyl-CoA. Octanoyl-CoA + Acetyl-CoA <=> CoA + 3-Oxodecanoyl-CoA (R03778, EC 2.3.1.16). Catalysed by acetyl-CoA acyltransferase: pcaF_2, fadA2.
Step 17: Octanoyl-CoA => trans-Oct-2-enoyl-CoA. Octanoyl-CoA + FAD <=> trans-Oct-2-enoyl-CoA + FADH2 (R03777, EC 1.3.8.7, 1.3.99.-). Catalysed by acyl-CoA dehydrogenase: SAMEA390648700751, caiA, SAMEA390648701313, SAMEA390648701464, SAMEA390648701619, acd12, SAMEA390648704180; acyl-CoA dehydrogenase: fadE2.
Step 18: trans-Oct-2-enoyl-CoA <=> (S)-3-Hydroxyoctanoyl-CoA. (S)-3-Hydroxyoctanoyl-CoA <=> trans-Oct-2-enoyl-CoA + H2O (R04746, EC 4.2.1.17). Catalysed by enoyl-CoA hydratase: echA8_3; 3-hydroxyacyl-CoA dehydrogenase / enoyl-CoA hydratase / 3-hydroxybutyryl-CoA epimerase: fadB2_1.
Step 19: (S)-3-Hydroxyoctanoyl-CoA <=> 3-Oxooctanoyl-CoA. (S)-3-Hydroxyoctanoyl-CoA + NAD+ <=> 3-Oxooctanoyl-CoA + NADH + H+ (R04745, EC 1.1.1.35). Catalysed by 3-hydroxyacyl-CoA dehydrogenase / enoyl-CoA hydratase / 3-hydroxybutyryl-CoA epimerase: fadB2_1; 3-hydroxyacyl-CoA dehydrogenase: phbB, fadB1_1, fadB, fadB1_2.
Step 20: 3-Oxooctanoyl-CoA <=> Hexanoyl-CoA + Acetyl-CoA. Hexanoyl-CoA + Acetyl-CoA <=> CoA + 3-Oxooctanoyl-CoA (R04747, EC 2.3.1.16). Catalysed by acetyl-CoA acyltransferase: pcaF_2, fadA2.
Step 21: Hexanoyl-CoA => trans-Hex-2-enoyl-CoA. Hexanoyl-CoA + FAD <=> trans-Hex-2-enoyl-CoA + FADH2 (R04751, EC 1.3.8.7, 1.3.99.-). Catalysed by acyl-CoA dehydrogenase: SAMEA390648700751, caiA, SAMEA390648701313, SAMEA390648701464, SAMEA390648701619, acd12, SAMEA390648704180; acyl-CoA dehydrogenase: fadE2.
Step 22: trans-Hex-2-enoyl-CoA <=> (S)-Hydroxyhexanoyl-CoA. (S)-Hydroxyhexanoyl-CoA <=> trans-Hex-2-enoyl-CoA + H2O (R04749, EC 4.2.1.17). Catalysed by enoyl-CoA hydratase: echA8_3; 3-hydroxyacyl-CoA dehydrogenase / enoyl-CoA hydratase / 3-hydroxybutyryl-CoA epimerase: fadB2_1.
Step 23: (S)-Hydroxyhexanoyl-CoA <=> 3-Oxohexanoyl-CoA. (S)-Hydroxyhexanoyl-CoA + NAD+ <=> 3-Oxohexanoyl-CoA + NADH + H+ (R04748, EC 1.1.1.35). Catalysed by 3-hydroxyacyl-CoA dehydrogenase / enoyl-CoA hydratase / 3-hydroxybutyryl-CoA epimerase: fadB2_1; 3-hydroxyacyl-CoA dehydrogenase: phbB, fadB1_1, fadB, fadB1_2.
Step 24: 3-Oxohexanoyl-CoA <=> Butanoyl-CoA + Acetyl-CoA. Acetyl-CoA + Butanoyl-CoA <=> CoA + 3-Oxohexanoyl-CoA (R01177, EC 2.3.1.16, 2.3.1.9). Catalysed by acetyl-CoA C-acetyltransferase: phbA (SAMEA390648700038), thlA (SAMEA390648701151), fadA5_1 (SAMEA390648701706), SAMEA390648701919, bktB_1 (SAMEA390648702870), fadA5_2 (SAMEA390648703268), bktB_2 (SAMEA390648704178); acetyl-CoA acyltransferase: pcaF_2, fadA2.
Step 25: Butanoyl-CoA <=> Crotonoyl-CoA. Butanoyl-CoA + FAD <=> FADH2 + Crotonoyl-CoA (R01175, EC 1.3.8.7, 1.3.99.-). Catalysed by acyl-CoA dehydrogenase: SAMEA390648700751, caiA, SAMEA390648701313, SAMEA390648701464, SAMEA390648701619, acd12, SAMEA390648704180; acyl-CoA dehydrogenase: fadE2.
Step 26: Crotonoyl-CoA <=> (S)-3-Hydroxybutanoyl-CoA. (S)-3-Hydroxybutanoyl-CoA <=> Crotonoyl-CoA + H2O (R03026, EC 4.2.1.17). Catalysed by enoyl-CoA hydratase: echA8_3; 3-hydroxyacyl-CoA dehydrogenase / enoyl-CoA hydratase / 3-hydroxybutyryl-CoA epimerase: fadB2_1.
Step 27: (S)-3-Hydroxybutanoyl-CoA <=> Acetoacetyl-CoA. (S)-3-Hydroxybutanoyl-CoA + NAD+ <=> Acetoacetyl-CoA + NADH + H+ (R01975, EC 1.1.1.35). Catalysed by 3-hydroxyacyl-CoA dehydrogenase / enoyl-CoA hydratase / 3-hydroxybutyryl-CoA epimerase: fadB2_1; 3-hydroxyacyl-CoA dehydrogenase: phbB, fadB1_1, fadB, fadB1_2.
Step 28: Acetoacetyl-CoA <=> Acetyl-CoA. 2 Acetyl-CoA <=> CoA + Acetoacetyl-CoA (R00238, EC 2.3.1.16, 2.3.1.9). Catalysed by acetyl-CoA C-acetyltransferase: phbA, thlA, fadA5_1, SAMEA390648701919, bktB_1, fadA5_2, bktB_2; acetyl-CoA acyltransferase: pcaF_2, fadA2.

Fatty acid biosynthesis, initiation (module M00082, complete in this genome)
Step 1: Acetyl-CoA => Malonyl-CoA. ATP + Acetyl-CoA + HCO3- <=> ADP + Orthophosphate + Malonyl-CoA (R00742, EC 6.4.1.2). Catalysed by acetyl-CoA carboxylase, biotin carboxylase subunit: accC_1 (SAMEA390648700726), accC_2 (SAMEA390648701058), accC_3 (SAMEA390648701756); acetyl-CoA carboxylase carboxyl transferase subunit alpha: accA (SAMEA390648700056); acetyl-CoA carboxylase carboxyl transferase subunit beta: accD (SAMEA390648702552); acetyl-CoA carboxylase biotin carboxyl carrier protein: accB_1 (SAMEA390648700727), accB_2 (SAMEA390648701059), SAMEA390648701757.
Step 2: Malonyl-CoA => Malonyl-[acyl-carrier protein]. Malonyl-CoA + Acyl-carrier protein <=> CoA + Malonyl-[acyl-carrier protein] (R01626, EC 2.3.1.39). Catalysed by [acyl-carrier-protein] S-malonyltransferase: fabD (SAMEA390648702566).
Step 3: From the substrate of step 1: Acetyl-CoA => Acetyl-[acyl-carrier protein]. Reaction R01624.
Step 4: Acetyl-[acyl-carrier protein] + Malonyl-[acyl-carrier protein] => Acetoacetyl-[acp]. Reaction R04355 (fabF_1, fabF_2), as in step 1 of module M00083.
- Alternative to steps 3-4: Acetyl-CoA + Malonyl-[acyl-carrier protein] => Acetoacetyl-[acp]. Acetyl-CoA + Malonyl-[acyl-carrier protein] <=> Acetoacetyl-[acp] + CoA + CO2 (R10707, EC 2.3.1.180). Catalysed by 3-oxoacyl-[acyl-carrier-protein] synthase III: pcaF_1 (SAMEA390648700037), fabH_1 (SAMEA390648700833), fabH_2 (SAMEA390648702565), SAMEA390648703328.

Further reactions
- Hexadecanoic acid => Palmitoyl-CoA. ATP + Hexadecanoic acid + CoA <=> AMP + Palmitoyl-CoA + Diphosphate (R01280, EC 6.2.1.3). Catalysed by long-chain-fatty-acid---CoA ligase: fcbA2 (SAMEA390648700442), fadD_2 (SAMEA390648700527), SAMEA390648701436, fadD_9 (SAMEA390648704147).
- Hexadecanoyl-[acp] => 3-Oxostearoyl-[acp]. Hexadecanoyl-[acp] + Malonyl-[acyl-carrier protein] <=> 3-Oxostearoyl-[acp] + Acyl-carrier protein + CO2 (R07762, EC 2.3.1.179). Catalysed by 3-oxoacyl-[acyl-carrier-protein] synthase II: fabF_1, fabF_2.
- 3-Oxostearoyl-[acp] => (3R)-3-Hydroxyoctadecanoyl-[acyl-carrier protein]. 3-Oxostearoyl-[acp] + NADPH + H+ <=> (3R)-3-Hydroxyoctadecanoyl-[acyl-carrier protein] + NADP+ (R07763, EC 1.1.1.100). Catalysed by 3-oxoacyl-[acyl-carrier protein] reductase: fabG_1, fabG_3, fabG_5, fabG_6, fabG_8, fabG_10, fabG_13, fabG_16, fabG_18.
- (3R)-3-Hydroxyoctadecanoyl-[acyl-carrier protein] => (2E)-Octadecenoyl-[acp]. (3R)-3-Hydroxyoctadecanoyl-[acyl-carrier protein] <=> (2E)-Octadecenoyl-[acp] + H2O (R07764, EC 2.3.1.-, 4.2.1.-). Catalysed by 3-hydroxyacyl-[acyl-carrier-protein] dehydratase: fabZ.
- (2E)-Octadecenoyl-[acp] => Octadecanoyl-[acyl-carrier protein]. (2E)-Octadecenoyl-[acp] + NADH + H+ <=> Octadecanoyl-[acyl-carrier protein] + NAD+ (R07765, EC 1.3.1.9). Catalysed by enoyl-[acyl-carrier protein] reductase I: envM; enoyl-[acyl-carrier protein] reductase II: fabK.
- Links Stearoyl-CoA and Oleoyl-CoA. Stearoyl-CoA + 2 Ferrocytochrome b5 + Oxygen + 2 H+ <=> Oleoyl-CoA + 2 Ferricytochrome b5 + 2 H2O (R02222, EC 1.14.19.1). Catalysed by stearoyl-CoA desaturase (Delta-9 desaturase): SAMEA390648702755.

Modules complete in this genome
- beta-Oxidation, acyl-CoA synthesis (M00086)
- Fatty acid biosynthesis, initiation (M00082)
- Fatty acid biosynthesis, elongation (M00083)
- beta-Oxidation (M00087)
